Path2Models BMID000000140269: Biosynthesis of unsaturated fatty acids
Organism: Pongo abelii
31 reactions and 26 genes.
The model assigns no subsystems; reactions are grouped by the KEGG pathway of their KEGG reaction, so a group may be only a fragment of its pathway. Arrows are two-way because the pipeline did not curate directions.

1. Palmitoyl-CoA hydrolase, EC 3.1.2.2, 3.1.2.22
   H2O + palmitoyl-CoA ⇌ H(+) + palmitate + CoA  (intracellular)
   Genes: PPT1 or PPT2 or ACOT7 or LOC100431907 or LOC100442699 or ACOT4 or ACSL1 or ACSL3 or ACSL3 or ACSL5 or ACSBG2 or ACSBG1 or ACSL4

2. R07953, EC 2.3.1.16
   CoA + (6Z,9Z,12Z,15Z,18Z)-3-Oxotetracosapenta-6,9,12,15,18-enoyl-CoA ⇌ acetyl-CoA(4-) + (4Z,7Z,10Z,13Z,16Z)-Docosapentaenoyl-CoA  (intracellular)
   Genes: ACAA1

3. R07937, EC 2.3.1.16, 2.8.3.8
   CoA + (6Z,9Z,12Z,15Z,18Z,21Z)-3-Oxotetracosahexa-6,9,12,15,18,21-enoyl-CoA ⇌ acetyl-CoA(4-) + (4Z,7Z,10Z,13Z,16Z,19Z)-Docosahexaenoyl-CoA  (intracellular)
   Genes: ACAA1

4. R08180, EC 3.1.2.1, 3.1.2.2
   H2O + (4Z,7Z,10Z,13Z,16Z,19Z)-Docosahexaenoyl-CoA ⇌ 2 H(+) + CoA + (4Z,7Z,10Z,13Z,16Z,19Z)-docosahexaenoate  (intracellular)
   Genes: ACOT7 or LOC100442699 or ACOT4

5. R07952, EC 1.1.1.211
   H(+) + NADH(2-) + (6Z,9Z,12Z,15Z,18Z)-3-Oxotetracosapenta-6,9,12,15,18-enoyl-CoA ⇌ NAD(+) + (6Z,9Z,12Z,15Z,18Z)-3-Hydroxytetracosapenta-6,9,12,15,18-enoyl-CoA  (intracellular)
   Genes: HADHA

6. R07951, EC 4.2.1.-
   H2O + (2E,6Z,9Z,12Z,15Z,18Z)-Tetracosahexa-2,6,9,12,15,18-enoyl-CoA ⇌ (6Z,9Z,12Z,15Z,18Z)-3-Hydroxytetracosapenta-6,9,12,15,18-enoyl-CoA  (intracellular)
   Genes: HADHA

7. R07765, EC 1.3.1.93
   H(+) + NADH(2-) + (2E)-Octadecenoyl-[acp] ⇌ Octadecanoyl-[acyl-carrier protein] + NAD(+)  (intracellular)
   Genes: PECR or TECR

8. Acyl-[acyl-carrier-protein],hydrogen-donor:oxygen oxidoreductase, EC 1.14.19.2
   Oleoyl-[acyl-carrier protein] + 2 H2O + an oxidized electron acceptor ⇌ Octadecanoyl-[acyl-carrier protein] + AH2 + dioxygen  (intracellular)
   Genes: SCD or SCD5

9. R07933, EC 1.14.19.3
   AH2 + dioxygen + α-linolenoyl-CoA ⇌ (6Z,9Z,12Z,15Z)-octadecatetraenoyl-CoA + 2 H2O + an oxidized electron acceptor  (intracellular)
   Genes: FADS2

10. Linoleoyl-CoA, hydrogen-donor:oxygen oxidoreductase, EC 1.14.19.3
   2 H2O + gamma-linolenoyl-CoA(4-) + an oxidized electron acceptor ⇌ AH2 + dioxygen + linoleoyl-CoA(4-)  (intracellular)
   Genes: FADS2

11. Linoleoyl-CoA hydrolase, EC 3.1.2.-, 3.1.2.2
   H2O + linoleoyl-CoA(4-) ⇌ H(+) + CoA + linoleate  (intracellular)
   Genes: ACOT7 or LOC100442699 or ACOT4

12. steroyl-CoA,hydrogen-donor:oxygen oxidoreductase, EC 1.14.19.1
   2 H(+) + 2 ferrocytochrome b5 + stearoyl-CoA(4-) + dioxygen ⇌ 2 ferricytochrome b5 + 2 H2O + oleoyl-CoA(4-)  (intracellular)
   Genes: SCD or SCD5

13. Oleoyl-CoA hydrolase, EC 3.1.2.-, 3.1.2.2, 3.1.2.20
   H2O + oleoyl-CoA(4-) ⇌ H(+) + CoA + oleate  (intracellular)
   Genes: ACOT7 or LOC100442699 or ACOT4

14. R07936, EC 1.1.1.211
   H(+) + NADH(2-) + (6Z,9Z,12Z,15Z,18Z,21Z)-3-Oxotetracosahexa-6,9,12,15,18,21-enoyl-CoA ⇌ NAD(+) + (6Z,9Z,12Z,15Z,18Z,21Z)-3-Hydroxytetracosahexa-6,9,12,15,18,21- enoyl-CoA  (intracellular)
   Genes: HADHA

15. R07935, EC 4.2.1.-, 4.2.1.74
   H2O + (2E,6Z,9Z,12Z,15Z,18Z,21Z)-Tetracosahepta-2,6,9,12,15,18,21-enoyl- CoA ⇌ (6Z,9Z,12Z,15Z,18Z,21Z)-3-Hydroxytetracosahexa-6,9,12,15,18,21- enoyl-CoA  (intracellular)
   Genes: HADHA

16. R07950, EC 1.3.3.6
   FAD + (6Z,9Z,12Z,15Z,18Z)-Tetracosapentaenoyl-CoA ⇌ FADH2 + (2E,6Z,9Z,12Z,15Z,18Z)-Tetracosahexa-2,6,9,12,15,18-enoyl-CoA  (intracellular)
   Genes: ACOX1 or ACOX3 or ACOX1

17. Icosanoyl-CoA hydrolase, EC 3.1.2.2
   H(+) + CoA + arachidate ⇌ icosanoyl-CoA(4-) + H2O  (intracellular)
   Genes: ACOT7 or LOC100431907 or LOC100442699 or ACOT4

18. R08183, EC 3.1.2.2, 3.1.2.20
   H2O + arachidonoyl-CoA(4-) ⇌ H(+) + CoA + arachidonate  (intracellular)
   Genes: ACOT7 or LOC100442699 or ACOT4

19. R08182, EC 3.1.2.2
   H(+) + CoA + all-cis-icosa-8,11,14-trienoate ⇌ dihomo γ-linolenoyl-CoA + H2O  (intracellular)
   Genes: ACOT7 or LOC100442699 or ACOT4

20. R08181, EC 3.1.2.2
   H2O + gamma-linolenoyl-CoA(4-) ⇌ H(+) + CoA + gamma-linolenate  (intracellular)
   Genes: ACOT7 or LOC100442699 or ACOT4

21. R08179, EC 3.1.2.2
   H(+) + CoA + all-cis-5,8,11,14,17-icosapentaenoate ⇌ eicosapentaenoyl-CoA + H2O  (intracellular)
   Genes: ACOT7 or LOC100442699 or ACOT4

22. R08178, EC 3.1.2.2
   H2O + α-linolenoyl-CoA ⇌ H(+) + CoA + alpha-linolenate  (intracellular)
   Genes: ACOT7 or LOC100442699 or ACOT4

23. R07758, EC 2.3.1.199
   H(+) + malonyl-CoA(5-) + palmitoyl-CoA ⇌ CoA + CO(2) + 3-oxooctadecanoyl-CoA(4-)  (intracellular)
   Genes: ELOVL6

24. R07759, EC 1.1.1.-, 1.1.1.211, 1.1.1.330
   H(+) + 3-oxooctadecanoyl-CoA(4-) + NADPH ⇌ 3-hydroxyoctadecanoyl-CoA(4-) + NADP(+)  (intracellular)
   Genes: HSD17B12

25. R07760, EC 4.2.1.-, 4.2.1.134, 4.2.1.17, 4.2.1.74
   H2O + trans-2-octadecenoyl-CoA(4-) ⇌ 3-hydroxyoctadecanoyl-CoA(4-)  (intracellular)
   Genes: HACD2 or HACD1

26. R07763, EC 1.1.1.100
   H(+) + 3-Oxostearoyl-[acp] + NADPH ⇌ 3-Hydroxyoctadecanoyl-[acp] + NADP(+)  (intracellular)
   Genes: HSD17B12

27. R07764, EC 4.2.1.134
   H2O + (2E)-Octadecenoyl-[acp] ⇌ 3-Hydroxyoctadecanoyl-[acp]  (intracellular)
   Genes: HACD2 or HACD1

28. R07761, EC 1.3.1.-, 1.3.1.38
   H(+) + NADPH + trans-2-octadecenoyl-CoA(4-) ⇌ stearoyl-CoA(4-) + NADP(+)  (intracellular)
   Genes: PECR or TECR

29. Stearoyl-CoA hydrolase, EC 3.1.2.2, 3.1.2.20
   H2O + stearoyl-CoA(4-) ⇌ H(+) + CoA + stearate  (intracellular)
   Genes: ACOT7 or LOC100431907 or LOC100442699 or ACOT4

30. R07762, EC 2.3.1.179, 2.3.1.199, 2.3.1.41
   CO(2) + 3-Oxostearoyl-[acp] + holo-[acyl-carrier protein] ⇌ carboxyacetyl-[acyl-carrier protein] + palmitoyl-[acyl-carrier protein]  (intracellular)
   Genes: OXSM or ELOVL6

31. R07934, EC 1.3.3.6
   FAD + (6Z,9Z,12Z,15Z,18Z,21Z)-Tetracosahexaenoyl-CoA ⇌ FADH2 + (2E,6Z,9Z,12Z,15Z,18Z,21Z)-Tetracosahepta-2,6,9,12,15,18,21-enoyl- CoA  (intracellular)
   Genes: ACOX1 or ACOX3 or ACOX1

Genes: OXSM, ELOVL6, PPT1, PPT2, ACOT7, LOC100431907, LOC100442699, ACOT4, ACSL1, ACSL3, ACSL5, ACSBG2, ACSBG1, ACSL4, ACAA1, HADHA, ACOX1, ACOX3, HSD17B12, HACD2, HACD1, PECR, TECR, SCD, SCD5, FADS2